# Terpenoid backbone biosynthesis - Methanobrevibacter sp. AbM4
KEGG pathway meb00900
Organism: Methanobrevibacter sp. AbM4 (Prokaryotes > Archaea > Methanobacteriota > Methanobrevibacter)
Projected from a reference pathway through KEGG orthologs, so not all of it need apply to this organism.
Class: Metabolism > Metabolism of terpenoids and polyketides

C5 isoprenoid biosynthesis, mevalonate pathway, archaea (module M00849, complete in this genome)
(1) Acetyl-CoA <=> Acetoacetyl-CoA. 2 Acetyl-CoA <=> CoA + Acetoacetyl-CoA (R00238, EC 2.3.1.9). Catalysed by acetyl-CoA C-acetyltransferase: Abm4_0564.
(2) Acetoacetyl-CoA + Acetyl-CoA => (S)-3-Hydroxy-3-methylglutaryl-CoA. (S)-3-Hydroxy-3-methylglutaryl-CoA + CoA <=> Acetyl-CoA + H2O + Acetoacetyl-CoA (R01978, EC 2.3.3.10). Catalysed by hydroxymethylglutaryl-CoA synthase: Abm4_0563.
(3) (S)-3-Hydroxy-3-methylglutaryl-CoA => (R)-Mevalonate. (R)-Mevalonate + CoA + 2 NADP+ <=> (S)-3-Hydroxy-3-methylglutaryl-CoA + 2 NADPH + 2 H+ (R02082, EC 1.1.1.34). Catalysed by hydroxymethylglutaryl-CoA reductase (NADPH): hmgA (Abm4_0894).
(4) (R)-Mevalonate => (R)-5-Phosphomevalonate. ATP + (R)-Mevalonate <=> ADP + (R)-5-Phosphomevalonate (R02245, EC 2.7.1.36). Catalysed by mevalonate kinase: mvk (Abm4_1230).
(5) (R)-5-Phosphomevalonate => trans-Anhydromevalonate 5-phosphate. (R)-5-Phosphomevalonate <=> trans-Anhydromevalonate 5-phosphate + H2O (R12894, EC 4.2.1.182). Catalysed by phosphomecalonate degydratase small subunit: Abm4_0127; phosphomecalonate degydratase large subunit: Abm4_0086.
(6) trans-Anhydromevalonate 5-phosphate => Isopentenyl phosphate. trans-Anhydromevalonate 5-phosphate <=> Isopentenyl phosphate + CO2 (R12895, EC 4.1.1.126). Catalysed by flavin prenyltransferase: ubiX (Abm4_0766); anhydromevalonate phosphate decarboxylase: Abm4_1723.
(7) From the product of step 3: (R)-Mevalonate => (R)-Mevalonate 3-phosphate. Reaction R10779. No gene is listed for this step.
(8) (R)-Mevalonate 3-phosphate => (R)-Mevalonate 3,5-bisphosphate. Reaction R10780. No gene is listed for this step.
(9) (R)-Mevalonate 3,5-bisphosphate => Isopentenyl phosphate. Reaction R10781. No gene is listed for this step.
(10) Isopentenyl phosphate => Isopentenyl diphosphate. ATP + Isopentenyl phosphate <=> ADP + Isopentenyl diphosphate (R10093, EC 2.7.4.26). Catalysed by isopentenyl phosphate kinase: Abm4_1229.
(11) Isopentenyl diphosphate <=> Dimethylallyl diphosphate (R01123, EC 5.3.3.2). Catalysed by isopentenyl-diphosphate Delta-isomerase: fni (Abm4_1228).

C10-C20 isoprenoid biosynthesis, bacteria (module M00364, complete in this genome)
(1) Dimethylallyl diphosphate + Isopentenyl diphosphate => Geranyl diphosphate. Dimethylallyl diphosphate + Isopentenyl diphosphate <=> Diphosphate + Geranyl diphosphate (R01658, EC 2.5.1.1). Catalysed by geranylgeranyl diphosphate synthase, type I: idsA (Abm4_1226).
(2) Geranyl diphosphate + Isopentenyl diphosphate => trans,trans-Farnesyl diphosphate. Geranyl diphosphate + Isopentenyl diphosphate <=> Diphosphate + trans,trans-Farnesyl diphosphate (R02003, EC 2.5.1.10). Catalysed by geranylgeranyl diphosphate synthase, type I: idsA.
(3) trans,trans-Farnesyl diphosphate + Isopentenyl diphosphate => Geranylgeranyl diphosphate. trans,trans-Farnesyl diphosphate + Isopentenyl diphosphate <=> Diphosphate + Geranylgeranyl diphosphate (R02061, EC 2.5.1.29). Catalysed by geranylgeranyl diphosphate synthase, type I: idsA.

Further reactions
Geranylgeranyl diphosphate => tritrans,heptacis-Undecaprenyl diphosphate. Geranylgeranyl diphosphate + 7 Isopentenyl diphosphate <=> 7 Diphosphate + tritrans,heptacis-Undecaprenyl diphosphate (R09730, EC 2.5.1.89). Catalysed by tritrans,polycis-undecaprenyl-diphosphate synthase [geranylgeranyl-diphosphate specific]: uppS (Abm4_0676).

Modules complete in this genome
C10-C20 isoprenoid biosynthesis, bacteria (M00364)
C10-C20 isoprenoid biosynthesis, archaea (M00365)
C5 isoprenoid biosynthesis, mevalonate pathway, archaea (M00849)
